pyrimidine deoxyribonucleotides de novo biosynthesis III in an organism or community that the file does not name
Subsystem of metabolic-reactions (AgileBioFoundry/synelcyc), a genome-scale metabolic model of an organism or community that the file does not name. It holds 9 reactions.
The model file names no subsystems; reactions are grouped by the subsystem or pathway that their identifiers have in BiGG, VMH, KEGG or MetaCyc, so a group may be only a fragment of its pathway.

1. CTP diphosphohydrolase, EC 3.6.1.15
   H2O + CTP → H+ + phosphate + CDP  (CCO-CYTOSOL)

2. CDPREDUCT-RXN, EC 1.17.4.1
   CDP + a reduced thioredoxin → dCDP + an oxidized thioredoxin + H2O  (CCO-CYTOSOL)

3. ATP:nucleoside-diphosphate phosphatransferase, EC 2.7.4.6
   dCDP + ATP → dCTP + ADP  (CCO-CYTOSOL)

4. UDPREDUCT-RXN, EC 1.17.4.1
   UDP + a reduced thioredoxin → dUDP + an oxidized thioredoxin + H2O  (CCO-CYTOSOL)

5. ATP:nucleoside-diphosphate phosphatransferase, EC 2.7.4.6
   dUDP + ATP → dUTP + ADP  (CCO-CYTOSOL)

6. dUTP nucleotidohydrolase, EC 3.6.1.19, 3.6.1.23
   H2O + dUTP → H+ + dUMP + diphosphate  (CCO-CYTOSOL)

7. 5,10-methylenetetrahydrofolate,FADH2:dUMP C-methyltransferase, EC 2.1.1.148
   dUMP + a 5,10-methylenetetrahydrofolate + NADPH + H+ → dTMP + a tetrahydrofolate + NADP+  (CCO-CYTOSOL)

8. ATP:dTMP phosphotransferase, EC 2.7.4.12, 2.7.4.13, 2.7.4.9
   ATP + dTMP → ADP + dTDP  (CCO-CYTOSOL)

9. ATP:nucleoside-diphosphate phosphatransferase, EC 2.7.4.6
   dTDP + ATP → dTTP + ADP  (CCO-CYTOSOL)